Pathway: Metabolic pathways - Tympanuchus pallidicinctus (lesser prairie-chicken) (part 5 of 13)
KEGG pathway tpai01100
Organism: Tympanuchus pallidicinctus (lesser prairie-chicken) (Eukaryotes > Animals > Birds > Galliformes)
Projected from a reference pathway through KEGG orthologs, so not all of it need apply to this organism.

Bile acid biosynthesis, cholesterol => cholate/chenodeoxycholate (module M00104, partly present):
13. (24R,25R)-3alpha,7alpha,12alpha,24-Tetrahydroxy-5beta-cholestanoyl-CoA <=> 3alpha,7alpha,12alpha-Trihydroxy-5beta-24-oxocholestanoyl-CoA. Reaction R04812 (HSD17B4), as in step 3 of module M00862.
14. 3alpha,7alpha,12alpha-Trihydroxy-5beta-24-oxocholestanoyl-CoA <=> Choloyl-CoA. Reaction R03719 (SCP2), as in step 4 of module M00862.
15. Choloyl-CoA <=> Cholic acid. Choloyl-CoA + H2O <=> Cholic acid + CoA (R07296, EC 3.1.2.27). Catalysed by bile acid-CoA:amino acid N-acyltransferase: 128085669; acyl-CoA thioesterase 8: ACOT8 (128080879).
16. From the product of step 2: 7alpha-Hydroxycholest-4-en-3-one <=> 7alpha-Hydroxy-5beta-cholestan-3-one. 7alpha-Hydroxy-5beta-cholestan-3-one + NADP+ <=> 7alpha-Hydroxycholest-4-en-3-one + NADPH + H+ (R04817, EC 1.3.1.3). Catalysed by 3-oxo-5-beta-steroid 4-dehydrogenase: AKR1D1.
17. 7alpha-Hydroxy-5beta-cholestan-3-one <=> 3alpha,7alpha-Dihydroxy-5beta-cholestane. Reaction R04818 or R04819. No gene is listed for this step.
18. 3alpha,7alpha-Dihydroxy-5beta-cholestane <=> 3alpha,7alpha,26-Trihydroxy-5beta-cholestane. 3alpha,7alpha-Dihydroxy-5beta-cholestane + Oxygen + 2 H+ + 2 Reduced adrenal ferredoxin <=> 3alpha,7alpha,26-Trihydroxy-5beta-cholestane + H2O + 2 Oxidized adrenal ferredoxin (R04806, EC 1.14.15.15). Catalysed by cholestanetriol 26-monooxygenase: 128077280.
19. 3alpha,7alpha,26-Trihydroxy-5beta-cholestane <=> 3alpha,7alpha-Dihydroxy-5beta-cholestan-26-al (R08758, EC 1.14.15.15). Catalysed by cholestanetriol 26-monooxygenase: 128077280.
20. 3alpha,7alpha-Dihydroxy-5beta-cholestan-26-al <=> 3alpha,7alpha-Dihydroxy-5beta-cholestanate. 3alpha,7alpha-Dihydroxy-5beta-cholestan-26-al + Oxygen + 2 H+ + 2 Reduced adrenal ferredoxin <=> 3alpha,7alpha-Dihydroxy-5beta-cholestanate + H2O + 2 Oxidized adrenal ferredoxin (R08760, EC 1.14.15.15). Catalysed by cholestanetriol 26-monooxygenase: 128077280.
21. 3alpha,7alpha-Dihydroxy-5beta-cholestanate <=> (25R)-3alpha,7alpha-Dihydroxy-5beta-cholestanoyl-CoA. Reaction R08738. No gene is listed for this step.
22. (25R)-3alpha,7alpha-Dihydroxy-5beta-cholestanoyl-CoA <=> (25S)-3alpha,7alpha-Dihydroxy-5beta-cholestanoyl-CoA (R08739, EC 5.1.99.4). Catalysed by alpha-methylacyl-CoA racemase: AMACR.
23. (25S)-3alpha,7alpha-Dihydroxy-5beta-cholestanoyl-CoA <=> (24E)-3alpha,7alpha-Dihydroxy-5beta-cholest-24-enoyl-CoA. Reaction R08740 (ACOX2), as in step 5 of module M00862.
24. (24E)-3alpha,7alpha-Dihydroxy-5beta-cholest-24-enoyl-CoA <=> (24R,25R)-3alpha,7alpha,24-Trihydroxy-5beta-cholestanoyl-CoA. Reaction R04809 (HSD17B4), as in step 6 of module M00862.
25. (24R,25R)-3alpha,7alpha,24-Trihydroxy-5beta-cholestanoyl-CoA <=> 3alpha,7alpha-Dihydroxy-5beta-24-oxocholestanoyl-CoA. Reaction R04810 (HSD17B4), as in step 7 of module M00862.
26. 3alpha,7alpha-Dihydroxy-5beta-24-oxocholestanoyl-CoA <=> Chenodeoxycholoyl-CoA. Reaction R04811 (SCP2), as in step 8 of module M00862.
27. Chenodeoxycholoyl-CoA <=> Chenodeoxycholate. Chenodeoxycholate + CoA <=> Chenodeoxycholoyl-CoA + H2O (R03974, EC 3.1.2.27). Catalysed by bile acid-CoA:amino acid N-acyltransferase: 128085669; acyl-CoA thioesterase 8: ACOT8.

Cholesterol biosynthesis, FPP => cholesterol (module M00101, partly present):
1. trans,trans-Farnesyl diphosphate <=> Presqualene diphosphate. 2 trans,trans-Farnesyl diphosphate <=> Diphosphate + Presqualene diphosphate (R00702, EC 2.5.1.21). Catalysed by farnesyl-diphosphate farnesyltransferase: FDFT1 (128085477).
2. Presqualene diphosphate <=> Squalene. Presqualene diphosphate + NADPH + H+ <=> Diphosphate + Squalene + NADP+ (R02872, EC 2.5.1.21). Catalysed by farnesyl-diphosphate farnesyltransferase: FDFT1.
3. Squalene <=> (S)-2,3-Epoxysqualene. Squalene + Oxygen + [Reduced NADPH---hemoprotein reductase] <=> (S)-2,3-Epoxysqualene + [Oxidized NADPH---hemoprotein reductase] + H2O (R02874, EC 1.14.14.17). Catalysed by squalene monooxygenase: SQLE (128091557).
4. (S)-2,3-Epoxysqualene <=> Lanosterol (R03199, EC 5.4.99.7). Catalysed by lanosterol synthase: LSS (128076635).
5. Lanosterol <=> 4,4-Dimethyl-5alpha-cholesta-8,14,24-trien-3beta-ol. Lanosterol + 3 [Reduced NADPH---hemoprotein reductase] + 3 Oxygen <=> 4,4-Dimethyl-5alpha-cholesta-8,14,24-trien-3beta-ol + Formate + 3 [Oxidized NADPH---hemoprotein reductase] + 4 H2O (R05640, EC 1.14.14.154). Catalysed by sterol 14alpha-demethylase: 128086769.
6. 4,4-Dimethyl-5alpha-cholesta-8,14,24-trien-3beta-ol <=> 14-Demethyllanosterol. 14-Demethyllanosterol + NADP+ <=> 4,4-Dimethyl-5alpha-cholesta-8,14,24-trien-3beta-ol + NADPH + H+ (R05639, EC 1.3.1.70). Catalysed by Delta14-sterol reductase (lamin-B receptor): LBR (128078318).
7. 14-Demethyllanosterol <=> 4alpha-Methylzymosterol-4-carboxylate. 14-Demethyllanosterol + 6 Ferrocytochrome b5 + 3 Oxygen + 6 H+ <=> 4alpha-Methylzymosterol-4-carboxylate + 6 Ferricytochrome b5 + 4 H2O (R07509, EC 1.14.18.9). Catalysed by methylsterol monooxygenase: MSMO1 (128084263).
8. 4alpha-Methylzymosterol-4-carboxylate <=> 3-Keto-4-methylzymosterol. 4alpha-Methylzymosterol-4-carboxylate + NADP+ <=> 3-Keto-4-methylzymosterol + NADPH + H+ + CO2 (R07494, EC 1.1.1.170). Catalysed by sterol-4alpha-carboxylate 3-dehydrogenase (decarboxylating): NSDHL (128075873).
9. 3-Keto-4-methylzymosterol <=> 4alpha-Methylzymosterol. 3-Keto-4-methylzymosterol + NADPH + H+ <=> 4alpha-Methylzymosterol + NADP+ (R07495, EC 1.1.1.270). Catalysed by 17beta-estradiol 17-dehydrogenase / 3beta-hydroxysteroid 3-dehydrogenase: HSD17B7 (128072514).
10. 4alpha-Methylzymosterol <=> 4alpha-Carboxy-5alpha-cholesta-8,24-dien-3beta-ol. 4alpha-Methylzymosterol + 6 Ferrocytochrome b5 + 3 Oxygen + 6 H+ <=> 4alpha-Carboxy-5alpha-cholesta-8,24-dien-3beta-ol + 6 Ferricytochrome b5 + 4 H2O (R12403, EC 1.14.18.9). Catalysed by methylsterol monooxygenase: MSMO1.
11. 4alpha-Carboxy-5alpha-cholesta-8,24-dien-3beta-ol <=> Zymosterone. 4alpha-Carboxy-5alpha-cholesta-8,24-dien-3beta-ol + NADP+ <=> Zymosterone + NADPH + H+ + CO2 (R12404, EC 1.1.1.170). Catalysed by sterol-4alpha-carboxylate 3-dehydrogenase (decarboxylating): NSDHL.
12. Zymosterone <=> Zymosterol. Zymosterone + NADPH + H+ <=> Zymosterol + NADP+ (R12405, EC 1.1.1.270). Catalysed by 17beta-estradiol 17-dehydrogenase / 3beta-hydroxysteroid 3-dehydrogenase: HSD17B7.
13. Zymosterol <=> 5alpha-Cholest-8-en-3beta-ol. Zymosterol + NADPH + H+ <=> 5alpha-Cholest-8-en-3beta-ol + NADP+ (R07498, EC 1.3.1.72). Catalysed by Delta24-sterol reductase: DHCR24 (128072582).
14. 5alpha-Cholest-8-en-3beta-ol <=> Lathosterol. Reaction R03353. No gene is listed for this step.
15. Lathosterol <=> 7-Dehydrocholesterol. Lathosterol + 2 Ferrocytochrome b5 + Oxygen + 2 H+ <=> 7-Dehydrocholesterol + 2 Ferricytochrome b5 + 2 H2O (R07215, EC 1.14.19.20). Catalysed by Delta7-sterol 5-desaturase: SC5D (128087551).
16. 7-Dehydrocholesterol <=> Cholesterol. Cholesterol + NAD+ <=> 7-Dehydrocholesterol + NADH + H+ (R01451, EC 1.3.1.21). Catalysed by 7-dehydrocholesterol reductase: DHCR7 (128085617). Alternatively: Cholesterol + NADP+ <=> 7-Dehydrocholesterol + NADPH + H+ (R01456, EC 1.3.1.21). Catalysed by 7-dehydrocholesterol reductase: DHCR7.

N-glycan precursor biosynthesis (module M00055, partly present):
1. Dolichyl phosphate <=> N-Acetyl-D-glucosaminyldiphosphodolichol. UDP-N-acetyl-alpha-D-glucosamine + Dolichyl phosphate <=> UMP + N-Acetyl-D-glucosaminyldiphosphodolichol (R05969, EC 2.7.8.15). Catalysed by UDP-N-acetylglucosamine--dolichyl-phosphate N-acetylglucosaminephosphotransferase: DPAGT1 (128087636).
2. N-Acetyl-D-glucosaminyldiphosphodolichol <=> N,N'-Chitobiosyldiphosphodolichol. UDP-N-acetyl-D-glucosamine + N-Acetyl-D-glucosaminyldiphosphodolichol <=> UDP + N,N'-Chitobiosyldiphosphodolichol (R05970, EC 2.4.1.141). Catalysed by beta-1,4-N-acetylglucosaminyltransferase: ALG13 (128076187).
3. N,N'-Chitobiosyldiphosphodolichol <=> (GlcNAc)2 (Man)1 (PP-Dol)1. GDP-D-mannose + N,N'-Chitobiosyldiphosphodolichol <=> GDP + G00003 (R05972, EC 2.4.1.142). Catalysed by beta-1,4-mannosyltransferase: ALG1 (128079258).
4. (GlcNAc)2 (Man)1 (PP-Dol)1 <=> (GlcNAc)2 (Man)2 (PP-Dol)1. GDP-D-mannose + G00003 <=> GDP + G00004 (R05973, EC 2.4.1.132). Catalysed by alpha-1,3/alpha-1,6-mannosyltransferase: ALG2 (128091162).
5. (GlcNAc)2 (Man)2 (PP-Dol)1 <=> (GlcNAc)2 (Man)3 (PP-Dol)1. GDP-D-mannose + G00004 <=> GDP + G00005 (R06238, EC 2.4.1.257). Catalysed by alpha-1,3/alpha-1,6-mannosyltransferase: ALG2.
6. (GlcNAc)2 (Man)3 (PP-Dol)1 <=> (GlcNAc)2 (Man)4 (PP-Dol)1. G00005 + GDP-D-mannose <=> G10526 + GDP (R06127, EC 2.4.1.131). Catalysed by alpha-1,2-mannosyltransferase: ALG11 (128074769).
7. (GlcNAc)2 (Man)4 (PP-Dol)1 <=> (GlcNAc)2 (Man)5 (PP-Dol)1. G10526 + GDP-D-mannose <=> G00006 + GDP (R06128, EC 2.4.1.131). Catalysed by alpha-1,2-mannosyltransferase: ALG11.
8. (GlcNAc)2 (Man)5 (PP-Dol)1 <=> (GlcNAc)2 (Man)6 (PP-Dol)1. Dolichyl phosphate D-mannose + G00006 <=> Dolichyl phosphate + G10595 (R06258, EC 2.4.1.258). Catalysed by alpha-1,3-mannosyltransferase: ALG3 (128082243).
9. (GlcNAc)2 (Man)6 (PP-Dol)1 <=> (GlcNAc)2 (Man)7 (PP-Dol)1. Dolichyl phosphate D-mannose + G10595 <=> Dolichyl phosphate + G10596 (R06259, EC 2.4.1.259). Catalysed by alpha-1,2-mannosyltransferase: ALG9 (128087500).
10. (GlcNAc)2 (Man)7 (PP-Dol)1 <=> (GlcNAc)2 (Man)8 (PP-Dol)1. Dolichyl phosphate D-mannose + G10596 <=> Dolichyl phosphate + G10597 (R06260, EC 2.4.1.260). Catalysed by alpha-1,6-mannosyltransferase: ALG12 (128073679).
11. (GlcNAc)2 (Man)8 (PP-Dol)1 <=> (GlcNAc)2 (Man)9 (PP-Dol)1. Dolichyl phosphate D-mannose + G10597 <=> Dolichyl phosphate + G00007 (R06261, EC 2.4.1.261). Catalysed by alpha-1,2-mannosyltransferase: ALG9.
12. From the substrate of step 1: Dolichyl phosphate <=> Dolichyl beta-D-glucosyl phosphate. UDP-glucose + Dolichyl phosphate <=> UDP + Dolichyl beta-D-glucosyl phosphate (R01005, EC 2.4.1.117). Catalysed by dolichyl-phosphate beta-glucosyltransferase: ALG5 (128074840).
13. Dolichyl beta-D-glucosyl phosphate + (GlcNAc)2 (Man)9 (PP-Dol)1 <=> (Glc)1 (GlcNAc)2 (Man)9 (PP-Dol)1. Dolichyl D-glucosyl phosphate + G00007 <=> Dolichyl phosphate + G10598 (R06262, EC 2.4.1.267). Catalysed by alpha-1,3-glucosyltransferase: ALG6 (128072754).
14. (Glc)1 (GlcNAc)2 (Man)9 (PP-Dol)1 <=> (Glc)2 (GlcNAc)2 (Man)9 (PP-Dol)1. Dolichyl D-glucosyl phosphate + G10598 <=> Dolichyl phosphate + G10599 (R06263, EC 2.4.1.265). Catalysed by alpha-1,3-glucosyltransferase: ALG8 (128074271).
15. (Glc)2 (GlcNAc)2 (Man)9 (PP-Dol)1 <=> (Glc)3 (GlcNAc)2 (Man)9 (PP-Dol)1. Dolichyl D-glucosyl phosphate + G10599 <=> Dolichyl phosphate + G00008 (R06264, EC 2.4.1.256). Catalysed by alpha-1,2-glucosyltransferase: ALG10 (128079698).

De novo purine biosynthesis, PRPP + glutamine => IMP (module M00048, partly present):
1. 5-Phospho-alpha-D-ribose 1-diphosphate + L-Glutamine <=> 5-Phosphoribosylamine. 5-Phosphoribosylamine + Diphosphate + L-Glutamate <=> L-Glutamine + 5-Phospho-alpha-D-ribose 1-diphosphate + H2O (R01072, EC 2.4.2.14). Catalysed by amidophosphoribosyltransferase: PPAT (128080317).
2. 5-Phosphoribosylamine <=> 5'-Phosphoribosylglycinamide. ATP + 5-Phosphoribosylamine + Glycine <=> ADP + Orthophosphate + 5'-Phosphoribosylglycinamide (R04144, EC 6.3.4.13). Catalysed by phosphoribosylamine--glycine ligase / phosphoribosylglycinamide formyltransferase / phosphoribosylformylglycinamidine cyclo-ligase: GART (128076347), 128076363.
3. 5'-Phosphoribosylglycinamide <=> 5'-Phosphoribosyl-N-formylglycinamide. 10-Formyltetrahydrofolate + 5'-Phosphoribosylglycinamide <=> Tetrahydrofolate + 5'-Phosphoribosyl-N-formylglycinamide (R04325, EC 2.1.2.2). Catalysed by phosphoribosylamine--glycine ligase / phosphoribosylglycinamide formyltransferase / phosphoribosylformylglycinamidine cyclo-ligase: GART, 128076363.
4. 5'-Phosphoribosyl-N-formylglycinamide <=> 2-(Formamido)-N1-(5'-phosphoribosyl)acetamidine. Reaction R04463. No gene is listed for this step.
5. 2-(Formamido)-N1-(5'-phosphoribosyl)acetamidine <=> Aminoimidazole ribotide. ATP + 2-(Formamido)-N1-(5'-phosphoribosyl)acetamidine <=> ADP + Orthophosphate + Aminoimidazole ribotide (R04208, EC 6.3.3.1). Catalysed by phosphoribosylamine--glycine ligase / phosphoribosylglycinamide formyltransferase / phosphoribosylformylglycinamidine cyclo-ligase: GART, 128076363.
6. Aminoimidazole ribotide <=> 5-Carboxyamino-1-(5-phospho-D-ribosyl)imidazole. Reaction R07404. No gene is listed for this step.
7. 5-Carboxyamino-1-(5-phospho-D-ribosyl)imidazole <=> 1-(5-Phospho-D-ribosyl)-5-amino-4-imidazolecarboxylate. Reaction R07405. No gene is listed for this step.
Alternative to steps 6-7: Aminoimidazole ribotide <=> 1-(5-Phospho-D-ribosyl)-5-amino-4-imidazolecarboxylate. 1-(5-Phospho-D-ribosyl)-5-amino-4-imidazolecarboxylate <=> Aminoimidazole ribotide + CO2 (R04209, EC 4.1.1.21). Catalysed by phosphoribosylaminoimidazole carboxylase / phosphoribosylaminoimidazole-succinocarboxamide synthase: 128080320.
8. 1-(5-Phospho-D-ribosyl)-5-amino-4-imidazolecarboxylate <=> 1-(5'-Phosphoribosyl)-5-amino-4-(N-succinocarboxamide)-imidazole. ATP + 1-(5-Phospho-D-ribosyl)-5-amino-4-imidazolecarboxylate + L-Aspartate <=> ADP + Orthophosphate + 1-(5'-Phosphoribosyl)-5-amino-4-(N-succinocarboxamide)-imidazole (R04591, EC 6.3.2.6). Catalysed by phosphoribosylaminoimidazole carboxylase / phosphoribosylaminoimidazole-succinocarboxamide synthase: 128080320.
9. 1-(5'-Phosphoribosyl)-5-amino-4-(N-succinocarboxamide)-imidazole <=> 1-(5'-Phosphoribosyl)-5-amino-4-imidazolecarboxamide. 1-(5'-Phosphoribosyl)-5-amino-4-(N-succinocarboxamide)-imidazole <=> Fumarate + 1-(5'-Phosphoribosyl)-5-amino-4-imidazolecarboxamide (R04559, EC 4.3.2.2). Catalysed by adenylosuccinate lyase: ADSL.
10. 1-(5'-Phosphoribosyl)-5-amino-4-imidazolecarboxamide <=> 1-(5'-Phosphoribosyl)-5-formamido-4-imidazolecarboxamide. 10-Formyltetrahydrofolate + 1-(5'-Phosphoribosyl)-5-amino-4-imidazolecarboxamide <=> Tetrahydrofolate + 1-(5'-Phosphoribosyl)-5-formamido-4-imidazolecarboxamide (R04560, EC 2.1.2.3). Catalysed by phosphoribosylaminoimidazolecarboxamide formyltransferase / IMP cyclohydrolase: ATIC (128076851).
11. 1-(5'-Phosphoribosyl)-5-formamido-4-imidazolecarboxamide <=> IMP. IMP + H2O <=> 1-(5'-Phosphoribosyl)-5-formamido-4-imidazolecarboxamide (R01127, EC 3.5.4.10). Catalysed by phosphoribosylaminoimidazolecarboxamide formyltransferase / IMP cyclohydrolase: ATIC.

Lysine degradation, lysine => saccharopine => acetoacetyl-CoA (module M00032, partly present):
1. L-Lysine <=> N6-(L-1,3-Dicarboxypropyl)-L-lysine. N6-(L-1,3-Dicarboxypropyl)-L-lysine + NADP+ + H2O <=> L-Lysine + 2-Oxoglutarate + NADPH + H+ (R00716, EC 1.5.1.8). Catalysed by alpha-aminoadipic semialdehyde synthase: AASS (128073735).
2. N6-(L-1,3-Dicarboxypropyl)-L-lysine <=> L-2-Aminoadipate 6-semialdehyde. N6-(L-1,3-Dicarboxypropyl)-L-lysine + NAD+ + H2O <=> L-Glutamate + L-2-Aminoadipate 6-semialdehyde + NADH + H+ (R02313, EC 1.5.1.9). Catalysed by alpha-aminoadipic semialdehyde synthase: AASS.
3. L-2-Aminoadipate 6-semialdehyde <=> L-2-Aminoadipate. L-2-Aminoadipate 6-semialdehyde + NAD+ + H2O <=> L-2-Aminoadipate + NADH + H+ (R03102, EC 1.2.1.31). Catalysed by aldehyde dehydrogenase family 7 member A1: ALDH7A1. Alternatively: L-2-Aminoadipate 6-semialdehyde + NADP+ + H2O <=> L-2-Aminoadipate + NADPH + H+ (R03103, EC 1.2.1.31). Catalysed by aldehyde dehydrogenase family 7 member A1: ALDH7A1.
4. L-2-Aminoadipate <=> 2-Oxoadipate. L-2-Aminoadipate + 2-Oxoglutarate <=> 2-Oxoadipate + L-Glutamate (R01939, EC 2.6.1.39). Catalysed by kynurenine/2-aminoadipate aminotransferase: AADAT (128084259).
5. 2-Oxoadipate + Enzyme N6-(lipoyl)lysine => [Dihydrolipoyllysine-residue succinyltransferase] S-glutaryldihydrolipoyllysine. 2-Oxoadipate + Enzyme N6-(lipoyl)lysine <=> [Dihydrolipoyllysine-residue succinyltransferase] S-glutaryldihydrolipoyllysine + CO2 (R01940, EC 1.2.4.-). Catalysed by 2-oxoadipate dehydrogenase E1 component: DHTKD1 (128079725). Alternatively: 2-Oxoadipate + Thiamin diphosphate <=> 4-Carboxy-1-hydroxybutyryl-ThPP + CO2 (R13166, EC 1.2.4.-). Catalysed by 2-oxoadipate dehydrogenase E1 component: DHTKD1. Then: 4-Carboxy-1-hydroxybutyryl-ThPP + Enzyme N6-(lipoyl)lysine <=> [Dihydrolipoyllysine-residue succinyltransferase] S-glutaryldihydrolipoyllysine + Thiamin diphosphate (R13167, EC 1.2.4.-). Catalysed by 2-oxoadipate dehydrogenase E1 component: DHTKD1.
6. [Dihydrolipoyllysine-residue succinyltransferase] S-glutaryldihydrolipoyllysine => Glutaryl-CoA. Glutaryl-CoA + Enzyme N6-(dihydrolipoyl)lysine <=> CoA + [Dihydrolipoyllysine-residue succinyltransferase] S-glutaryldihydrolipoyllysine (R02571, EC 2.3.1.61). Catalysed by 2-oxoglutarate dehydrogenase E2 component (dihydrolipoamide succinyltransferase): DLST.
Alternative to steps 5-6: 2-Oxoadipate <=> Glutaryl-CoA. 2-Oxoadipate + CoA + NAD+ <=> Glutaryl-CoA + CO2 + NADH + H+ (R01933, EC 1.2.1.-). Catalysed by dihydrolipoyl dehydrogenase: DLD; 2-oxoglutarate dehydrogenase E2 component (dihydrolipoamide succinyltransferase): DLST; 2-oxoadipate dehydrogenase E1 component: DHTKD1.
7. New starting compound: Enzyme N6-(dihydrolipoyl)lysine <=> Enzyme N6-(lipoyl)lysine. Reaction R07618 (DLD), as in step 6 of module M00009.
8. From the product of step 6: Glutaryl-CoA <=> Crotonoyl-CoA. Reaction R02488. No gene is listed for this step.
9. Crotonoyl-CoA <=> (S)-3-Hydroxybutanoyl-CoA. Reaction R03026 (ECHS1, EHHADH, HADHA), as in step 26 of module M00087.
10. (S)-3-Hydroxybutanoyl-CoA <=> Acetoacetyl-CoA. Reaction R01975 (HADH, EHHADH), as in step 27 of module M00087.

Leucine degradation, leucine => acetoacetate + acetyl-CoA (module M00036, partly present):
1. L-Leucine <=> 4-Methyl-2-oxopentanoate. L-Leucine + 2-Oxoglutarate <=> 4-Methyl-2-oxopentanoate + L-Glutamate (R01090, EC 2.6.1.42). Catalysed by branched-chain amino acid aminotransferase: BCAT1 (128084578).
2. 4-Methyl-2-oxopentanoate + Enzyme N6-(lipoyl)lysine => [Dihydrolipoyllysine-residue (2-methylpropanoyl)transferase] S-(3-methylbutanoyl)dihydrolipoyllysine. 4-Methyl-2-oxopentanoate + Thiamin diphosphate <=> 3-Methyl-1-hydroxybutyl-ThPP + CO2 (R07601, EC 1.2.4.4). Catalysed by 2-oxoisovalerate dehydrogenase E1 component subunit beta: BCKDHB (128087202). Then: 3-Methyl-1-hydroxybutyl-ThPP + Enzyme N6-(lipoyl)lysine <=> [Dihydrolipoyllysine-residue (2-methylpropanoyl)transferase] S-(3-methylbutanoyl)dihydrolipoyllysine + Thiamin diphosphate (R07602, EC 1.2.4.4). Catalysed by 2-oxoisovalerate dehydrogenase E1 component subunit beta: BCKDHB.
3. [Dihydrolipoyllysine-residue (2-methylpropanoyl)transferase] S-(3-methylbutanoyl)dihydrolipoyllysine <=> 3-Methylbutanoyl-CoA + Enzyme N6-(dihydrolipoyl)lysine. 3-Methylbutanoyl-CoA + Enzyme N6-(dihydrolipoyl)lysine <=> CoA + [Dihydrolipoyllysine-residue (2-methylpropanoyl)transferase] S-(3-methylbutanoyl)dihydrolipoyllysine (R04097, EC 2.3.1.168). Catalysed by 2-oxoisovalerate dehydrogenase E2 component (dihydrolipoyl transacylase): DBT (128072110).
4. Enzyme N6-(dihydrolipoyl)lysine <=> Enzyme N6-(lipoyl)lysine. Reaction R07618 (DLD), as in step 6 of module M00009.
5. From the product of step 3: 3-Methylbutanoyl-CoA <=> 3-Methylcrotonyl-CoA. 3-Methylbutanoyl-CoA + FAD <=> 3-Methylcrotonyl-CoA + FADH2 (R04095, EC 1.3.8.4). Catalysed by isovaleryl-CoA dehydrogenase: IVD (128086579).
6. 3-Methylcrotonyl-CoA <=> 3-Methylglutaconyl-CoA. ATP + 3-Methylcrotonyl-CoA + HCO3- <=> ADP + Orthophosphate + 3-Methylglutaconyl-CoA (R04138, EC 6.4.1.4). Catalysed by 3-methylcrotonyl-CoA carboxylase alpha subunit: MCCC1 (128081840); 3-methylcrotonyl-CoA carboxylase beta subunit: 128072747, MCCC2 (128089745).
7. 3-Methylglutaconyl-CoA <=> (S)-3-Hydroxy-3-methylglutaryl-CoA. (S)-3-Hydroxy-3-methylglutaryl-CoA <=> 3-Methylglutaconyl-CoA + H2O (R02085, EC 4.2.1.18). Catalysed by methylglutaconyl-CoA hydratase: AUH (128089511).
8. (S)-3-Hydroxy-3-methylglutaryl-CoA <=> Acetoacetate. (S)-3-Hydroxy-3-methylglutaryl-CoA <=> Acetyl-CoA + Acetoacetate (R01360, EC 4.1.3.4). Catalysed by hydroxymethylglutaryl-CoA lyase: HMGCLL1 (128077575), HMGCL (128088315).

Photorespiration (module M00532, partly present):
1. D-Ribulose 1,5-bisphosphate <=> 2-Phosphoglycolate + 3-Phospho-D-glycerate. Reaction R03140. No gene is listed for this step.
2. 2-Phosphoglycolate <=> Glycolate. 2-Phosphoglycolate + H2O <=> Glycolate + Orthophosphate (R01334, EC 3.1.3.18). Catalysed by phosphoglycolate phosphatase: PGP (128079352).
3. Glycolate + Oxygen <=> Glyoxylate + Hydrogen peroxide (R00475, EC 1.1.3.15). Catalysed by (S)-2-hydroxy-acid oxidase: HAO1 (128075482), HAO2 (128090435).
4. Hydrogen peroxide => Oxygen. 2 Hydrogen peroxide <=> Oxygen + 2 H2O (R00009, EC 1.11.1.6). Catalysed by catalase: CAT (128086530).
5. From the product of step 3: Glyoxylate + L-Glutamate <=> 2-Oxoglutarate + Glycine. Glycine + 2-Oxoglutarate <=> Glyoxylate + L-Glutamate (R00372, EC 2.6.1.44). Catalysed by alanine-glyoxylate transaminase / (R)-3-amino-2-methylpropionate-pyruvate transaminase: AGXT2 (128074565); alanine-glyoxylate transaminase / serine-glyoxylate transaminase / serine-pyruvate transaminase: AGXT (128081828).
Alternative to step 5: Glyoxylate <=> Glycine. L-Alanine + Glyoxylate <=> Pyruvate + Glycine (R00369, EC 2.6.1.44). Catalysed by alanine-glyoxylate transaminase / (R)-3-amino-2-methylpropionate-pyruvate transaminase: AGXT2; alanine-glyoxylate transaminase / serine-glyoxylate transaminase / serine-pyruvate transaminase: AGXT.
6. Glycine <=> L-Serine. Reaction R00945 (SHMT2, SHMT1), as in step 1 of module M00141.
7. L-Serine + Glyoxylate <=> Hydroxypyruvate + Glycine (R00588, EC 2.6.1.45). Catalysed by alanine-glyoxylate transaminase / serine-glyoxylate transaminase / serine-pyruvate transaminase: AGXT.
8. Hydroxypyruvate <=> D-Glycerate. D-Glycerate + NAD+ <=> Hydroxypyruvate + NADH + H+ (R01388, EC 1.1.1.81). Catalysed by glyoxylate/hydroxypyruvate reductase: GRHPR (128089760). Alternatively: D-Glycerate + NADP+ <=> Hydroxypyruvate + NADPH + H+ (R01392, EC 1.1.1.79, 1.1.1.81). Catalysed by glyoxylate/hydroxypyruvate reductase: GRHPR.
9. D-Glycerate <=> 3-Phospho-D-glycerate. Reaction R01514. No gene is listed for this step.
10. From the product of step 7: Glycine <=> Ammonia. Reaction R01221 (GLDC, DLD, AMT, GCSH), as in step 4 of module M00621.

Tetrahydrofolate biosynthesis, GTP => THF (module M00126, partly present):
1. GTP <=> Formamidopyrimidine nucleoside triphosphate. Reaction R00428 (GCH1), as in step 1 of module M00842.
2. Formamidopyrimidine nucleoside triphosphate <=> 2,5-Diaminopyrimidine nucleoside triphosphate. Reaction R05046 (GCH1), as in step 2 of module M00842.
3. 2,5-Diaminopyrimidine nucleoside triphosphate <=> 2,5-Diamino-6-(5'-triphosphoryl-3',4'-trihydroxy-2'-oxopentyl)-amino-4-oxopyrimidine. Reaction R05048 (GCH1), as in step 3 of module M00842.
4. 2,5-Diamino-6-(5'-triphosphoryl-3',4'-trihydroxy-2'-oxopentyl)-amino-4-oxopyrimidine <=> 7,8-Dihydroneopterin 3'-triphosphate. Reaction R04639 (GCH1), as in step 4 of module M00842.
5. 7,8-Dihydroneopterin 3'-triphosphate <=> Dihydroneopterin phosphate. Reaction R04638. No gene is listed for this step.
6. Dihydroneopterin phosphate <=> 7,8-Dihydroneopterin. Reaction R04621. No gene is listed for this step.
Alternative to steps 5-6: 7,8-Dihydroneopterin 3'-triphosphate <=> 7,8-Dihydroneopterin. 7,8-Dihydroneopterin 3'-triphosphate + 3 H2O <=> 7,8-Dihydroneopterin + 3 Orthophosphate (R04620, EC 3.1.3.1). Catalysed by alkaline phosphatase: 128082611, 128082630, ALPL (128084961).
7. 7,8-Dihydroneopterin <=> 6-(Hydroxymethyl)-7,8-dihydropterin. Reaction R03504. No gene is listed for this step.
8. 6-(Hydroxymethyl)-7,8-dihydropterin <=> 6-Hydroxymethyl-7,8-dihydropterin diphosphate. Reaction R03503. No gene is listed for this step.
9. From the product of step 7: 6-(Hydroxymethyl)-7,8-dihydropterin <=> Dihydropteroate. Reaction R03066. No gene is listed for this step.
10. From the product of step 8: 6-Hydroxymethyl-7,8-dihydropterin diphosphate <=> Dihydropteroate. Reaction R03067. No gene is listed for this step.
11. Dihydropteroate <=> Dihydrofolate. ATP + Dihydropteroate + L-Glutamate <=> ADP + Orthophosphate + Dihydrofolate (R02237, EC 6.3.2.17). Catalysed by folylpolyglutamate synthase: FPGS (128073039).
12. Dihydrofolate <=> Tetrahydrofolate. Tetrahydrofolate + NAD+ <=> Dihydrofolate + NADH + H+ (R00936, EC 1.5.1.3). Catalysed by dihydrofolate reductase: DHFR (128089352). Alternatively: Tetrahydrofolate + NADP+ <=> Dihydrofolate + NADPH + H+ (R00939, EC 1.5.1.3). Catalysed by dihydrofolate reductase: DHFR.

Methionine salvage pathway (module M00034, partly present):
1. L-Methionine <=> S-Adenosyl-L-methionine. Reaction R00177 (MAT1A, MAT2B, 128089225), as in step 1 of module M00035.
2. S-Adenosyl-L-methionine <=> S-Adenosylmethioninamine. S-Adenosyl-L-methionine + H+ <=> S-Adenosylmethioninamine + CO2 (R00178, EC 4.1.1.50). Catalysed by S-adenosylmethionine decarboxylase: AMD1 (128082024).
3. S-Adenosylmethioninamine <=> 5'-Methylthioadenosine. S-Adenosylmethioninamine + Putrescine <=> 5'-Methylthioadenosine + Spermidine (R01920, EC 2.5.1.16). Catalysed by spermidine synthase: SRM (128085031).
4. 5'-Methylthioadenosine <=> 5-Methylthio-D-ribose. Reaction R01401. No gene is listed for this step.
5. 5-Methylthio-D-ribose <=> S-Methyl-5-thio-D-ribose 1-phosphate. Reaction R04143. No gene is listed for this step.
Alternative to steps 4-5: 5'-Methylthioadenosine <=> S-Methyl-5-thio-D-ribose 1-phosphate. 5'-Methylthioadenosine + Orthophosphate <=> Adenine + S-Methyl-5-thio-D-ribose 1-phosphate (R01402, EC 2.4.2.28). Catalysed by 5'-methylthioadenosine phosphorylase: MTAP (128089762); purine-nucleoside/S-methyl-5'-thioadenosine phosphorylase / adenosine deaminase: LACC1.
6. S-Methyl-5-thio-D-ribose 1-phosphate <=> S-Methyl-5-thio-D-ribulose 1-phosphate. Reaction R04420. No gene is listed for this step.
7. S-Methyl-5-thio-D-ribulose 1-phosphate <=> 2,3-Diketo-5-methylthiopentyl-1-phosphate. S-Methyl-5-thio-D-ribulose 1-phosphate <=> 2,3-Diketo-5-methylthiopentyl-1-phosphate + H2O (R07392, EC 4.2.1.109). Catalysed by methylthioribulose-1-phosphate dehydratase: APIP (128086534).
8. 2,3-Diketo-5-methylthiopentyl-1-phosphate <=> 2-Hydroxy-3-keto-5-methylthiopentenyl-1-phosphate. Reaction R07393. No gene is listed for this step.
9. 2-Hydroxy-3-keto-5-methylthiopentenyl-1-phosphate <=> 1,2-Dihydroxy-5-(methylthio)pent-1-en-3-one. Reaction R07394. No gene is listed for this step.
Alternative to steps 8-9: 2,3-Diketo-5-methylthiopentyl-1-phosphate <=> 1,2-Dihydroxy-5-(methylthio)pent-1-en-3-one. 2,3-Diketo-5-methylthiopentyl-1-phosphate + H2O <=> 1,2-Dihydroxy-5-(methylthio)pent-1-en-3-one + Orthophosphate (R07395, EC 3.1.3.77). Catalysed by enolase-phosphatase E1: ENOPH1 (128080530).
10. 1,2-Dihydroxy-5-(methylthio)pent-1-en-3-one <=> 4-Methylthio-2-oxobutanoic acid. 1,2-Dihydroxy-5-(methylthio)pent-1-en-3-one + Oxygen <=> 4-Methylthio-2-oxobutanoic acid + Formate (R07364, EC 1.13.11.54). Catalysed by 1,2-dihydroxy-3-keto-5-methylthiopentene dioxygenase: ADI1 (128081321).
11. 4-Methylthio-2-oxobutanoic acid <=> L-Methionine. 4-Methylthio-2-oxobutanoic acid + L-Glutamate <=> L-Methionine + 2-Oxoglutarate (R07396, EC 2.6.1.5). Catalysed by tyrosine aminotransferase: TAT.

O-glycan biosynthesis, mannose type (core M3) (module M00872, partly present):
1. Dolichyl phosphate D-mannose + [Protein]-L-serine <=> (Man)1 (Ser/Thr)1. Dolichyl phosphate D-mannose + [Protein]-L-serine <=> Dolichyl phosphate + G13027 (R07620, EC 2.4.1.109). Catalysed by dolichyl-phosphate-mannose-protein mannosyltransferase: POMT1 (128073496), POMT2 (128085682).
2. (Man)1 (Ser/Thr)1 <=> (GlcNAc)1 (Man)1 (Ser/Thr)1. UDP-N-acetyl-D-glucosamine + G13027 <=> UDP + G13087 (R11407, EC 2.4.1.312). Catalysed by protein O-mannose beta-1,4-N-acetylglucosaminyltransferase: POMGNT2 (128086890).
3. (GlcNAc)1 (Man)1 (Ser/Thr)1 <=> O-mannose core M3. G13087 + UDP-N-acetyl-D-galactosamine <=> O-mannose core M3 + UDP (R12292, EC 2.4.1.313). Catalysed by beta-1,3-N-acetylgalactosaminyltransferase 2: B3GALNT2 (128075254).
4. O-mannose core M3 <=> Phospho-core M3. Reaction R12293. No gene is listed for this step.
5. New starting compound: CTP + D-Ribitol 5-phosphate <=> CDP-ribitol. CTP + D-Ribitol 5-phosphate <=> Diphosphate + CDP-ribitol (R02921, EC 2.7.7.40). Catalysed by D-ribitol-5-phosphate cytidylyltransferase: CRPPA (128086188).
6. CDP-ribitol + Phospho-core M3 <=> (GalNAc)1 (GlcNAc)1 (Man)1 (Rib-ol)1 (P)2 (Ser/Thr)1. Phospho-core M3 + CDP-ribitol <=> G13093 + CMP (R12294, EC 2.7.8.-). Catalysed by fukutin: FKTN (128089297).
7. (GalNAc)1 (GlcNAc)1 (Man)1 (Rib-ol)1 (P)2 (Ser/Thr)1 <=> (GalNAc)1 (GlcNAc)1 (Man)1 (Rib-ol)2 (P)3 (Ser/Thr)1. Reaction R12295. No gene is listed for this step.
8. (GalNAc)1 (GlcNAc)1 (Man)1 (Rib-ol)2 (P)3 (Ser/Thr)1 <=> (GalNAc)1 (GlcNAc)1 (Man)1 (Rib-ol)2 (Xyl)1 (P)3 (Ser/Thr)1. UDP-D-xylose + G13094 <=> UDP + G13095 (R12244, EC 2.4.2.61). Catalysed by alpha-dystroglycan beta1,4-xylosyltransferase: RXYLT1 (128073868).
